Methane metabolism in Cutibacterium acnes HL110PA4
Subsystem of AGORA2 Cutibacterium acnes HL110PA4, a genome-scale metabolic model of Cutibacterium acnes HL110PA4, version 2.01. It holds 3 reactions and 2 genes.

reaction | equation | compartment | EC | gene rule | PMID
FALDGAT: alpha,beta-Dihydroxyethyl-TPP:formaldehyde glycolaldehydetransferase | alpha,beta-Dihydroxyethyl-ThDP + formaldehyde <=> glycerone + proton + Thiamine diphosphate | cytosol | - | WP_002521672.1 | -
X5PGAT: D-Xylulose-5-phosphate:formaldehyde glycolaldehydetransferase | formaldehyde + D-xylulose 5-phosphate(2-) <=> glycerone + Glyceraldehyde 3-phosphate | cytosol | - | WP_002521672.1 | -
MTHMOR: 5,10-Methylenetetrahydromethanopterin: NADP+ Oxidoreductase | 5,10-Methylenetetrahydromethanopterin + Nicotinamide adenine dinucleotide phosphate <=> 5,10-Methenyl-5,6,7,8-tetrahydromethanopterin + Nicotinamide adenine dinucleotide phosphate - reduced | cytosol | - | WP_002533428.1 | -